Path2Models BMID000000142589: Pyruvate metabolism
Organism: Streptococcus dysgalactiae subsp. equisimilis AC-2713
30 reactions and 29 genes.
The model assigns no subsystems; reactions are grouped by the KEGG pathway of their KEGG reaction, so a group may be only a fragment of its pathway. Arrows are two-way because the pipeline did not curate directions.

1. Acetyl-CoA:acetyl-CoA C-acetyltransferase, EC 2.3.1.16, 2.3.1.9
   CoA + acetoacetyl-CoA(4-) ⇌ 2 acetyl-CoA(4-)  (intracellular)
   Genes: SDSE_0591 or SDSE_1795

2. acetyl-CoA:enzyme N6-(dihydrolipoyl)lysine S-acetyltransferase, EC 2.3.1.12
   dihydrolipoylprotein + acetyl-CoA(4-) ⇌ CoA + [Dihydrolipoyllysine-residue acetyltransferase] S-acetyldihydrolipoyllysine  (intracellular)
   Genes: SDSE_1224 or SDSE_1222 or SDSE_1225 or SDSE_1226

3. R03270, EC 1.2.4.1
   H(+) + [Dihydrolipoyllysine-residue acetyltransferase] S-acetyldihydrolipoyllysine + Thiamine diphosphate ⇌ 2-Hydroxyethyl-ThPP + Enzyme N6-(lipoyl)lysine  (intracellular)
   Genes: SDSE_1225 or SDSE_1226 or SDSE_1222 or SDSE_1224

4. pyruvate:thiamin diphosphate acetaldehydetransferase (decarboxylating), EC 1.2.4.1, 2.2.1.6, 4.1.1.1
   H(+) + H(+) + pyruvate + Thiamine diphosphate ⇌ CO(2) + 2-Hydroxyethyl-ThPP  (intracellular)
   Genes: SDSE_1225 or SDSE_1226 or SDSE_1222 or SDSE_1224

5. phosphate:oxaloacetate carboxy-lyase (adding phosphate;phosphoenolpyruvate-forming), EC 4.1.1.31
   H(+) + oxaloacetate + phosphate ⇌ CO(2) + H2O + phosphoenolpyruvate  (intracellular)
   Genes: SDSE_0658

6. oxaloacetate carboxy-lyase (pyruvate-forming), EC 1.1.1.38, 1.1.1.40, 4.1.1.-, 4.1.1.3
   H(+) + oxaloacetate ⇌ CO(2) + pyruvate  (intracellular)
   Genes: SDSE_1011 or SDSE_1018 or SDSE_1028

7. (S)-malate:NAD+ oxidoreductase (decarboxylating), EC 1.1.1.38, 1.1.1.39, 1.1.1.40, 4.1.1.3
   NAD(+) + (S)-malate ⇌ NADH(2-) + CO(2) + pyruvate  (intracellular)
   Genes: SDSE_0909

8. Pyruvate:oxygen 2-oxidoreductase (phosphorylating), EC 1.2.3.3
   H(+) + pyruvate + dioxygen + phosphate ⇌ CO(2) + hydrogen peroxide + acetyl phosphate(2-)  (intracellular)
   Genes: SDSE_1172 or SDSE_1174

9. acetyl-CoA:phosphate acetyltransferase, EC 2.3.1.8
   CoA + acetyl phosphate(2-) ⇌ acetyl-CoA(4-) + phosphate  (intracellular)
   Genes: SDSE_0925

10. acetaldehyde:NAD+ oxidoreductase (CoA-acetylating), EC 1.2.1.10
   H(+) + NADH(2-) + acetyl-CoA(4-) ⇌ CoA + acetaldehyde + NAD(+)  (intracellular)
   Genes: SDSE_0066

11. (S)-Lactate:NAD+ oxidoreductase, EC 1.1.1.27
   H(+) + NADH(2-) + pyruvate ⇌ (S)-lactate + NAD(+)  (intracellular)
   Genes: SDSE_0948

12. (S)-Lactate:ferricytochrome-c 2-oxidoreductase, EC 1.1.2.3
   2 H(+) + pyruvate + 2 ferrocytochrome c ⇌ (S)-lactate + 2 ferricytochrome c  (intracellular)
   Genes: SDSE_0948

13. (S)-Lactate:oxaloacetate oxidoreductase, EC 1.1.99.7
   pyruvate + (S)-malate ⇌ (S)-lactate + oxaloacetate  (intracellular)
   Genes: SDSE_0948

14. ATP:oxaloacetate carboxy-lyase (transphosphorylating;phosphoenolpyruvate-forming), EC 4.1.1.49
   CO(2) + ADP + phosphoenolpyruvate ⇌ ATP + oxaloacetate  (intracellular)
   Genes: SDSE_0658

15. GTP:oxaloacetate carboxy-lyase (adding GTP;phosphoenolpyruvate-forming), EC 4.1.1.32
   H(+) + oxaloacetate + GTP ⇌ CO(2) + GDP(2-) + phosphoenolpyruvate  (intracellular)
   Genes: SDSE_0658

16. pyruvate:ferredoxin 2-oxidoreductase (CoA-acetylating), EC 1.2.7.-, 1.2.7.1
   H(+) + CO(2) + reduced ferredoxin + acetyl-CoA(4-) ⇌ CoA + oxidized ferredoxin + pyruvate  (intracellular)
   Genes: SDSE_0178 or SDSE_1222 or SDSE_1224 or SDSE_1225 or SDSE_1226 or SDSE_1982

17. ATP:pyruvate 2-O-phosphotransferase, EC 2.7.1.40
   pyruvate + ATP ⇌ H(+) + ADP + phosphoenolpyruvate  (intracellular)
   Genes: SDSE_1130 or SDSE_1201

18. ATP:pyruvate,phosphate phosphotransferase, EC 2.7.9.1
   pyruvate + ATP + phosphate ⇌ H(+) + diphosphate(3-) + AMP + phosphoenolpyruvate  (intracellular)
   Genes: SDSE_1921

19. NTP:pyruvate O2-phosphotransferase, EC 2.7.1.40
   pyruvate + ribonucleoside triphosphate ⇌ ribonucleoside diphosphate + phosphoenolpyruvate  (intracellular)
   Genes: SDSE_1130

20. ITP:oxaloacetate carboxy-lyase (adding ITP; phosphoenolpyruvate-forming), EC 4.1.1.32, 4.1.1.49
   H(+) + CO(2) + phosphoenolpyruvate + IDP ⇌ ITP(3-) + oxaloacetate  (intracellular)
   Genes: SDSE_0658

21. Pyruvate:carbon-dioxide ligase (ADP-forming), EC 6.4.1.1
   pyruvate + ATP + bicarbonate ⇌ H(+) + oxaloacetate + ADP + phosphate  (intracellular)
   Genes: SDSE_1011 or SDSE_1018 or SDSE_1028

22. ATP:pyruvate,water phosphotransferase, EC 2.7.9.2
   H2O + pyruvate + ATP ⇌ 2 H(+) + AMP + phosphoenolpyruvate + phosphate  (intracellular)
   Genes: SDSE_1130

23. diphosphate:acetate phosphotransferase, EC 2.7.2.12
   acetyl phosphate(2-) + phosphate ⇌ diphosphate(3-) + acetate  (intracellular)
   Genes: SDSE_0143

24. ATP:acetate phosphotransferase, EC 2.7.2.1, 2.7.2.15
   acetyl phosphate(2-) + ADP ⇌ acetate + ATP  (intracellular)
   Genes: SDSE_0143

25. Acetyl phosphate phosphohydrolase, EC 3.6.1.7
   H2O + acetyl phosphate(2-) ⇌ H(+) + acetate + phosphate  (intracellular)
   Genes: SDSE_0426

26. (R)-Lactate:NAD+ oxidoreductase, EC 1.1.1.28
   H(+) + NADH(2-) + pyruvate ⇌ (R)-lactate + NAD(+)  (intracellular)
   Genes: SDSE_1032

27. enzyme N6-(dihydrolipoyl)lysine:NAD+ oxidoreductase, EC 1.8.1.4
   H(+) + NADH(2-) + Enzyme N6-(lipoyl)lysine ⇌ dihydrolipoylprotein + NAD(+)  (intracellular)
   Genes: SDSE_1222 or SDSE_1224 or SDSE_1225 or SDSE_1226

28. Acetyl-CoA:formate C-acetyltransferase, EC 1.97.1.4, 2.3.1.54
   CoA + pyruvate ⇌ acetyl-CoA(4-) + formate  (intracellular)
   Genes: SDSE_0178 or SDSE_1982 or SDSE_1222 or SDSE_1224 or SDSE_1225 or SDSE_1226

29. Acetyl-CoA:carbon-dioxide ligase (ADP-forming), EC 6.4.1.2
   H(+) + malonyl-CoA(5-) + ADP + phosphate ⇌ acetyl-CoA(4-) + ATP + bicarbonate  (intracellular)
   Genes: SDSE_1892 or SDSE_1893 or SDSE_1894 or SDSE_1896

30. (R)-S-Lactoylglutathione methylglyoxal-lyase (isomerizing), EC 4.4.1.5
   methylglyoxal + glutathione ⇌ (R)-S-lactoylglutathionate(1-)  (intracellular)
   Genes: SDSE_0572

Genes: SDSE_1225, SDSE_1226, SDSE_1222, SDSE_1224, SDSE_0948, SDSE_1130, SDSE_1201, SDSE_0591, SDSE_1795, SDSE_0066, SDSE_0925, SDSE_0143, SDSE_0658, SDSE_1921, SDSE_0572, SDSE_1032, SDSE_1011, SDSE_1018, SDSE_1028, SDSE_0909, SDSE_0178, SDSE_1982, SDSE_1172, SDSE_1174, SDSE_1892, SDSE_1893, SDSE_1894, SDSE_1896, SDSE_0426